One subsystem of S. cerevisiae genome-scale model (bheavner/yeast_models), a genome-scale metabolic model of Saccharomyces cerevisiae: 9 reactions and 4 genes.

- ATP + L-glutamate => ADP + D-alpha-glutamyl phosphate in the cytoplasm. Glutamate 5-kinase (EC 2.7.2.11), encoded by PRO1 [YDR300C].
- D-alpha-glutamyl phosphate + NADH => L-glutamate 5-semialdehyde + NAD(+) + phosphate in the cytoplasm. Gamma-glutamyl phosphate reductase (EC 1.2.1.41), encoded by PRO2 [YOR323C].
- L-glutamate 5-semialdehyde <=> (S)-1-pyrroline-5-carboxylate in the cytoplasm. Spontaneous conversion, no gene assigned.
- (S)-1-pyrroline-5-carboxylate + NADPH => L-proline + NADP(+) in the cytoplasm. Pyrroline-5-carboxylate reductase (EC 1.5.1.2), encoded by PRO3 [YER023W].
- D-alpha-glutamyl phosphate + NADPH => L-glutamate 5-semialdehyde + NADP(+) + phosphate in the cytoplasm. Gamma-glutamyl phosphate reductase (EC 1.2.1.41), encoded by PRO2 [YOR323C].
- L-glutamate 5-semialdehyde <=> (S)-1-pyrroline-5-carboxylate in the mitochondrion. Spontaneous conversion, no gene assigned.
- L-1-pyrroline-3-hydroxy-5-carboxylate + NADPH => NADP(+) + trans-4-hydroxy-L-proline in the cytoplasm. Pyrroline-5-carboxylate reductase (EC 1.5.1.2), encoded by PRO3 [YER023W].
- L-1-pyrroline-3-hydroxy-5-carboxylate + NADH => NAD(+) + trans-4-hydroxy-L-proline in the cytoplasm. Pyrroline-5-carboxylate reductase (EC 1.5.1.2), encoded by PRO3 [YER023W].
- L-proline + NAD(+) => (S)-1-pyrroline-5-carboxylate + NADH in the mitochondrion. Proline oxidase, mitochondrial (EC 1.5.99.8), encoded by PUT1 [YLR142W].

Subsystem: Proline biosynthesis